Path2Models BMID000000140247: Thiamine metabolism
Organism: Pseudomonas aeruginosa (strain UCBPP-PA14)
12 reactions and 13 genes.
The model assigns no subsystems; reactions are grouped by the KEGG pathway of their KEGG reaction, so a group may be only a fragment of its pathway. Arrows are two-way because the pipeline did not curate directions.

1. glycine oxidase (MNXR17317_i), EC 1.4.3.19
   2-iminoacetate <=> glycine  (intracellular)
   Genes: PA14_60270

2. L-cysteine:[ThiI] sulfurtransferase (MNXR48815_i), EC 2.8.1.7
   L-cysteine zwitterion + [Enzyme]-cysteine <=> L-alanine zwitterion + [Enzyme]-S-sulfanylcysteine  (intracellular)
   Genes: PA14_14730 or PA14_37830

3. R07461 (MNXR17315_i)
   [Enzyme]-S-sulfanylcysteine + C15813 <=> C15814  (intracellular)
   Genes: PA14_67580

4. ATP:4-amino-2-methyl-5-phosphomethylpyrimidine phosphotransferase (MNXR55840_i), EC 2.7.4.7
   2-Methyl-4-amino-5-hydroxymethylpyrimidine diphosphate + ADP <=> ATP + 4-amino-2-methyl-5-phosphonatomethylpyrimidine(2-)  (intracellular)
   Genes: PA14_12410 or MetaCyc_GI5K_1000_MONOMER

5. ATP:4-amino-5-hydroxymethyl-2-methylpyrimidine 5-phosphotransferase (MNXR2985_i), EC 2.7.1.49
   H(+) + ADP + 4-amino-2-methyl-5-phosphonatomethylpyrimidine(2-) <=> ATP + 4-amino-5-hydroxymethyl-2-methylpyrimidine  (intracellular)
   Genes: PA14_12410 or MetaCyc_GI5K_1000_MONOMER

6. R03472 (MNXR15334_i)
   4-amino-5-hydroxymethyl-2-methylpyrimidine <=> 5-amino-1-(5-phosphonato-D-ribosyl)imidazol-3-ium  (intracellular)
   Genes: PA14_65740

7. 2-methyl-4-amino-5-hydroxymethylpyrimidine-diphosphate:4-methyl-5-(2-phosphoethyl)-thiazole 2-methyl-4-aminopyridine-5-methenyltransferase (MNXR55960_i), EC 2.5.1.3
   H(+) + 2-Methyl-4-amino-5-hydroxymethylpyrimidine diphosphate + 4-methyl-5-(2-phosphonatooxyethyl)thiazole(2-) <=> diphosphate(3-) + thiamine(1+) monophosphate(2-)  (intracellular)
   Genes: PA14_12400 or MetaCyc_GI5K_999_MONOMER

8. ATP:thiamin-phosphate phosphotransferase (MNXR55959_i), EC 2.7.4.16
   ATP + thiamine(1+) monophosphate(2-) <=> ADP + Thiamine diphosphate  (intracellular)
   Genes: PA14_11460 or MetaCyc_GI5K_925_MONOMER

9. Thiamin diphosphate phosphohydrolase (MNXR55934_i), EC 3.6.1.15
   H2O + Thiamine diphosphate <=> H(+) + thiamine(1+) monophosphate(2-) + phosphate  (intracellular)
   Genes: PA14_11460

10. 1-Deoxy-D-xylulose-5-phosphate pyruvate-lyase (carboxylating) (MNXR1819_i), EC 2.2.1.7
   H(+) + pyruvate + D-glyceraldehyde 3-phosphate <=> CO(2) + 1-deoxy-D-xylulose 5-phosphate(2-)  (intracellular)
   Genes: PA14_11550 or MetaCyc_GI5K_932_MONOMER

11. ATP:4-methyl-5-(2-hydroxyethyl)-thiazole 2-phosphotransferase (MNXR2946_i), EC 2.7.1.50
   H(+) + ADP + 4-methyl-5-(2-phosphonatooxyethyl)thiazole(2-) <=> ATP + 5-(2-hydroxyethyl)-4-methylthiazole  (intracellular)

12. 2-(2-carboxy-4-methylthiazol-5-yl)ethyl phosphate isomerase (MNXR19154_i), EC 5.3.99.10
   2-(2-carboxy-4-methylthiazol-5-yl)ethyl phosphate <=> (R,Z)- 2-(2-carboxy-4-methylthiazol-5(2H)-ylidene)ethyl phosphate  (intracellular)